One subsystem of Gut microbiome atlas model msp_0042, a genome-scale metabolic model of Coprococcus eutactus 2 (metagenomic species pangenome msp_0042): 12 reactions.
The model file names no subsystems; reactions are grouped by the subsystem or pathway that their identifiers have in BiGG, VMH, KEGG or MetaCyc, so a group may be only a fragment of its pathway.

- Pyruvate + H+ + Glyceraldehyde3-phosphate → CO2 + 1-deoxy-D-xylulose5-phosphate in the cytosol. 1-Deoxy-D-xylulose-5-phosphate pyruvate-lyase (carboxylating) (EC 2.2.1.7), no gene assigned.
- L-Cysteine + C15811 ⇌ L-Alanine + C15812 in the cytosol. L-cysteine:[ThiI] sulfurtransferase (EC 2.8.1.7), no gene assigned.
- Glycine → 3 H+ + Iminoglycine in the cytosol. glycine oxidase (EC 1.4.3.19), no gene assigned.
- H2O + TPP → Phosphate + H+ + Thiamine phosphate in the cytosol. Thiamin diphosphate phosphohydrolase (EC 3.6.1.15), no gene assigned.
- H2O + Thiamine phosphate → Phosphate + H+ + Thiamin in the cytosol. thiamin phosphatase, extracellular (EC 3.1.3.-, 3.1.3.2), no gene assigned.
- ATP + Thiamin → AMP + TPP in the cytosol. ATP:thiamin pyrophosphotransferase (EC 2.7.6.2), no gene assigned.
- ATP + TPP ⇌ ADP + Thiamin triphosphate in the cytosol. ATP:thiamin pyrophosphotransferase (EC 2.7.4.15, 2.7.6.2), no gene assigned.
- H2O + Thiamin → H+ + Toxopyrimidine + 4-Methyl-5--2-hydroxyethyl-thiazole in the cytosol. Thiamin hydrolase (EC 3.5.99.2), no gene assigned.
- ATP + Toxopyrimidine → ADP + 4-Amino-5-phosphomethyl-2-methylpyrimidine in the cytosol. ATP:4-amino-5-hydroxymethyl-2-methylpyrimidine 5-phosphotransferase (EC 2.7.1.49), no gene assigned.
- ATP + 4-Amino-5-phosphomethyl-2-methylpyrimidine ⇌ ADP + 4-Amino-2-methyl-5-diphosphomethylpyrimidine in the cytosol. ATP:4-amino-2-methyl-5-phosphomethylpyrimidine phosphotransferase (EC 2.7.4.7), no gene assigned.
- H+ + 4-Methyl-5--2-phosphoethyl-thiazole + 4-Amino-2-methyl-5-diphosphomethylpyrimidine ⇌ PPi + Thiamine phosphate in the cytosol. 2-Methyl-4-amino-5-hydroxymethylpyrimidine-diphosphate:4-methyl-5- (EC 2.5.1.3), no gene assigned.
- ATP + 4-Methyl-5--2-hydroxyethyl-thiazole → ADP + 4-Methyl-5--2-phosphoethyl-thiazole in the cytosol. ATP:4-methyl-5-(2-hydroxyethyl)-thiazole 2-phosphotransferase (EC 2.7.1.50), no gene assigned.

Subsystem: Thiamine metabolism